One subsystem of Casini2022 - Methanothermobacter thermautotrophicus Z-245 (zoey-rw/soil_microbe_GEMs), a genome-scale metabolic model of Methanothermobacter thermautotrophicus: 10 reactions and 13 genes.

1. TrpE: Anthranilate synthase 2, EC 4.1.3.27
   Chorismate + Ammonia → Anthranilate, 2-aminobenzoic acid + Intracellular proton, H+_c + H2O + Pyruvate  (cytosol)
   Genes: trpE

2. TrpD: Anthranilate phosphoribosyltransferase, EC 2.4.2.18
   Anthranilate, 2-aminobenzoic acid + 5-Phospho-alpha-D-ribose 1-diphosphate → Diphosphate + N-(5-Phospho-D-ribosyl)anthranilate + Intracellular proton, H+_c  (cytosol)
   Genes: trpD

3. TrpC: Indole-3-glycerol-phosphate synthase, EC 4.1.1.48
   1-(2-Carboxyphenylamino)-1-deoxy-D-ribulose 5-phosphate + Intracellular proton, H+_c → C'-(3-Indolyl)-glycerol 3-phosphate, Indoleglycerol phosphate + CO2 + H2O  (cytosol)
   Genes: ISG36_RS08075

4. TrpA: Tryptophan synthase (indoleglycerol phosphate), EC 4.2.1.20
   C'-(3-Indolyl)-glycerol 3-phosphate, Indoleglycerol phosphate ⇌ D-Glyceraldehyde 3-phosphate, Glyceraldehyde 3-phosphate + Indole  (cytosol)
   Genes: trpA

5. TrpB: Tryptophan synthase (indole), EC 4.2.1.20
   Indole + L-Serine → H2O + L-Tryptophan  (cytosol)
   Genes: trpB or ISG36_RS07200

6. Aminotransferase (Tryptophan transaminass), EC 2.6.1.27
   2-Oxoglutarate + L-Tryptophan ⇌ L-Glutamate + Indolepyruvate, Indolepyruvic acid, (Indol-3-yl)pyruvate  (cytosol)
   Genes: gntC

7. IorAB: Indolepyruvate oxidoreductase (indolepyruvate), EC 1.2.7.8
   Coenzyme A, CoA-SH + Indolepyruvate, Indolepyruvic acid, (Indol-3-yl)pyruvate + oxidized ferredoxin ⇌ CO2 + Intracellular proton, H+_c + reduced ferredoxin + S-2-(Indol-3-yl)acetyl-CoA  (cytosol)
   Genes: iorA and iorB

8. TrpF: Phosphoribosylanthranilate isomerase (irreversible), EC 5.3.1.24
   N-(5-Phospho-D-ribosyl)anthranilate ⇌ 1-(2-Carboxyphenylamino)-1-deoxy-D-ribulose 5-phosphate  (cytosol)
   Genes: ISG36_RS08080

9. TrpGE: Anthranilate synthase, EC 4.1.3.27
   Chorismate + L-Glutamine → Anthranilate, 2-aminobenzoic acid + L-Glutamate + Intracellular proton, H+_c + Pyruvate  (cytosol)
   Genes: trpE and ISG36_RS08070

10. Phenylacetate-CoA ligase (indoleacetate)
   ATP + Coenzyme A, CoA-SH + Indole-3-acetate, Indole-3-acetic acid, (Indol-3-yl)acetate → AMP + Diphosphate + S-2-(Indol-3-yl)acetyl-CoA + Intracellular proton, H+_c  (cytosol)
   Genes: ISG36_RS09025 or ISG36_RS00805

Genes: trpE, ISG36_RS08070, trpD, ISG36_RS08080, ISG36_RS08075, trpA, trpB, ISG36_RS07200, iorA, iorB, gntC, ISG36_RS09025, ISG36_RS00805

Subsystem: Amino Acids (Tryptophan)